Valine, leucine, and isoleucine metabolism in an organism or community that the file does not name
Subsystem of lane122s000603_bin.1.o (franciscozorrilla/soil_auxo), a genome-scale metabolic model of an organism or community that the file does not name. It holds 14 reactions and 8 genes.
The model file names no subsystems; reactions are grouped by the subsystem or pathway that their identifiers have in BiGG, VMH, KEGG or MetaCyc, so a group may be only a fragment of its pathway.

1. 2-aceto-2-hydroxybutanoate synthase (ACHBS), EC 2.2.1.6
   2-Oxobutanoate + H+ + Pyruvate → (S)-2-Aceto-2-hydroxybutanoate + CO2  (cytosol)
   Genes: k141_251852_flag_1_multi_2_0000_len_7984_7 or k141_251852_flag_1_multi_2_0000_len_7984_8 or (k141_251852_flag_1_multi_2_0000_len_7984_7 and k141_251852_flag_1_multi_2_0000_len_7984_8)

2. Ketol-acid reductoisomerase (2-Acetolactate) (KARA2), EC 1.1.1.86
   (S)-2-Aceto-2-hydroxybutanoate + H+ + NADPH ⇌ (R)-2,3-Dihydroxy-3-methylpentanoate + NADP+  (cytosol)

3. Dihydroxy-acid dehydratase (2,3-dihydroxy-3-methylpentanoate) (DHAD2), EC 4.2.1.9
   (R)-2,3-Dihydroxy-3-methylpentanoate → (S)-3-Methyl-2-oxopentanoate + H2O  (cytosol)

4. Isoleucine transaminase (ILETA), EC 2.6.1.42
   2-Oxoglutarate + L-Isoleucine ⇌ (S)-3-Methyl-2-oxopentanoate + L-Glutamate  (cytosol)
   Genes: k141_203557_flag_1_multi_2_0000_len_5529_7

5. Leucine transaminase (irreversible) (LEUTAi), EC 2.6.1.42, 2.6.1.6, 2.6.1.67
   4-Methyl-2-oxopentanoate + L-Glutamate → 2-Oxoglutarate + L-Leucine  (cytosol)
   Genes: k141_203557_flag_1_multi_2_0000_len_5529_7

6. Valine transaminase (VALTA), EC 2.6.1.42, 2.6.1.6
   2-Oxoglutarate + L-Valine ⇌ 3-Methyl-2-oxobutanoate + L-Glutamate  (cytosol)
   Genes: k141_203557_flag_1_multi_2_0000_len_5529_7

7. 2-isopropylmalate synthase (IPPS), EC 2.3.3.13
   3-Methyl-2-oxobutanoate + Acetyl-CoA + H2O → 3-Carboxy-3-hydroxy-4-methylpentanoate + CoA + H+  (cytosol)

8. 2-isopropylmalate hydratase (IPPMIb), EC 4.2.1.33
   2-Isopropylmaleate + H2O ⇌ 3-Carboxy-3-hydroxy-4-methylpentanoate  (cytosol)
   Genes: k141_203557_flag_1_multi_2_0000_len_5529_2 or (k141_203557_flag_1_multi_2_0000_len_5529_2 and k141_203557_flag_1_multi_2_0000_len_5529_3)

9. Acetolactate synthase (ACLS), EC 2.2.1.6
   H+ + 2 Pyruvate → (S)-2-Acetolactate + CO2  (cytosol)
   Genes: k141_251852_flag_1_multi_2_0000_len_7984_7 or k141_251852_flag_1_multi_2_0000_len_7984_8 or (k141_251852_flag_1_multi_2_0000_len_7984_7 and k141_251852_flag_1_multi_2_0000_len_7984_8)

10. Acyl CoA dehydrogenase  isobutyryl CoA (ACOADH2), EC 1.3.99.2
   2 Isobutyryl-CoA + O2 → 2 2-Methylprop-2-enoyl-CoA + 2 H2O  (cytosol)
   Genes: k141_135908_flag_1_multi_5_0000_len_4309_3

11. 3-isopropylmalate dehydrogenase (IPMD), EC 1.1.1.85
   3-Carboxy-2-hydroxy-4-methylpentanoate + NAD+ → 3-Carboxy-4-methyl-2-oxopentanoate + H+ + NADH  (cytosol)
   Genes: k141_203557_flag_1_multi_2_0000_len_5529_6

12. 2-Oxo-4-methyl-3-carboxypentanoate decarboxylation (OMCDC), EC 1.1.1.85
   3-Carboxy-4-methyl-2-oxopentanoate + H+ → 4-Methyl-2-oxopentanoate + CO2  (cytosol)
   Genes: none (spontaneous)

13. 3-isopropylmalate dehydratase (IPPMIa), EC 4.2.1.33
   3-Carboxy-2-hydroxy-4-methylpentanoate ⇌ 2-Isopropylmaleate + H2O  (cytosol)
   Genes: k141_203557_flag_1_multi_2_0000_len_5529_2 or (k141_203557_flag_1_multi_2_0000_len_5529_2 and k141_203557_flag_1_multi_2_0000_len_5529_3)

14. Methylmalonate semialdehyde dehydrogenase (MMSAD1), EC 1.2.1.27
   2-Methyl-3-oxopropanoate + CoA + NAD+ → CO2 + NADH + Propanoyl-CoA  (cytosol)
   Genes: k141_121295_flag_1_multi_5_0000_len_5787_6